One subsystem of AGORA2 Escherichia coli 99 0670, a genome-scale metabolic model of Escherichia coli 99 0670, version 2.01: 4 reactions and 8 genes.

reaction | equation | compartment | EC | gene rule | PMID
geranyl-diphosphate diphosphate-lyase [(3R)-linalool-forming] | Geranyl diphosphate + H2O <=> (3R)-Linalool + Diphosphate | cytosol | - | WP_000424181.1 or BC77_RS17600 | -
geranial:NAD+ oxidoreductase | H2O + NAD+ + trans-Citral <=> Geranic acid + 2 H+ + NADH | cytosol | - | WP_000799956.1 or BC77_RS04235 | -
3-hydroxy-5-methylhex-4-enoyl-CoA:NAD+ oxidoreductase | 3-Hydroxy-5-methylhex-4-enoyl-CoA + NAD+ <=> 5-Methyl-3-oxo-4-hexenoyl-CoA + H+ + NADH | cytosol | - | BC77_RS09260 or BC77_RS01890 | -
3-hydroxy-3-(4-methylpent-3-en-1-yl)glutaryl-CoA acetate-lyase | 3-Hydroxy-3-(4-methylpent-3-en-1-yl)glutaryl-CoA <=> 7-Methyl-3-oxo-6-octenoyl-CoA + Acetate | cytosol | - | BC77_RS04915 or WP_000224714.1 | -

Genes: WP_000424181.1, BC77_RS17600, WP_000799956.1, BC77_RS04235, BC77_RS09260, BC77_RS01890, BC77_RS04915, WP_000224714.1

Subsystem: Geraniol degradation